Pathway: Metabolic pathways - Drosophila miranda (part 10 of 10)
KEGG pathway dmn01100
Organism: Drosophila miranda (Eukaryotes > Animals > Insects > Diptera)
Genes are placed on KEGG's reference pathway by orthology. The organism may not use every step.

## Further reactions
* Phosphatidylinositol-3,4,5-trisphosphate <=> 1-Phosphatidyl-D-myo-inositol 4,5-bisphosphate. ATP + 1-Phosphatidyl-D-myo-inositol 4,5-bisphosphate <=> ADP + Phosphatidylinositol-3,4,5-trisphosphate (R04545, EC 2.7.1.153). Catalysed by phosphatidylinositol-4,5-bisphosphate 3-kinase catalytic subunit alpha/beta/delta: Pi3K92E (108155590).
* D-Galactosyl-N-acetyl-D-galactosaminyl-(N-acetylneuraminyl)-D-galactosyl-D-glucosylceramide <=> N-Acetyl-D-galactosaminyl-(N-acetylneuraminyl)-D-galactosyl-D-glucosylceramide. D-Galactosyl-N-acetyl-D-galactosaminyl-(N-acetylneuraminyl)-D-galactosyl-D-glucosylceramide + H2O <=> N-Acetyl-D-galactosaminyl-(N-acetylneuraminyl)-D-galactosyl-D-glucosylceramide + D-Galactose (R04633, EC 3.2.1.23). Catalysed by beta-galactosidase: 108155421, 108163517.
* N-Acetyl-D-galactosaminyl-(N-acetylneuraminyl)-D-galactosyl-D-glucosylceramide <=> GM3. N-Acetyl-D-galactosaminyl-(N-acetylneuraminyl)-D-galactosyl-D-glucosylceramide + H2O <=> GM3 + N-Acetyl-D-galactosamine (R04586, EC 3.2.1.52). Catalysed by hexosaminidase: Hexo1, Hexo2, 108165174.
* 5-Hydroxyindoleacetaldehyde <=> 5-Hydroxyindoleacetate. 5-Hydroxyindoleacetaldehyde + NAD+ + H2O <=> 5-Hydroxyindoleacetate + H+ + NADH (R04903, EC 1.2.1.3). Catalysed by aldehyde dehydrogenase (NAD+): 108156052, 108163578, 108163579; aldehyde dehydrogenase family 7 member A1: Aldh7A1.
* 5-Hydroxykynurenamine <=> 4,6-Dihydroxyquinoline. 5-Hydroxykynurenamine + H2O + Oxygen <=> 4,6-Dihydroxyquinoline + Ammonia + Hydrogen peroxide + H2O (R04908, EC 1.4.3.4). Catalysed by monoamine oxidase: shps.
* 5-Hydroxykynurenamine <=> 5-Hydroxykynurenine. 5-Hydroxykynurenamine + CO2 <=> 5-Hydroxykynurenine (R04909, EC 4.1.1.28). Catalysed by aromatic-L-amino-acid/L-tryptophan decarboxylase: 108163291.
* Se-Methyl-L-selenocysteine <=> Methaneselenol. Se-Methyl-L-selenocysteine + H2O <=> Pyruvate + Ammonia + Methaneselenol (R09366, EC 4.4.1.1, 4.4.1.13). Catalysed by kynurenine---oxoglutarate transaminase / cysteine-S-conjugate beta-lyase / glutamine---phenylpyruvate transaminase: Kyat; cystathionine gamma-lyase: Cth.
* L-Selenocystathionine <=> Selenohomocysteine. L-Selenocystathionine + H2O <=> Selenohomocysteine + Ammonia + Pyruvate (R04941, EC 4.4.1.13). Catalysed by kynurenine---oxoglutarate transaminase / cysteine-S-conjugate beta-lyase / glutamine---phenylpyruvate transaminase: Kyat.
* L-Selenomethionine <=> Methaneselenol. L-Selenomethionine + H2O <=> Methaneselenol + Ammonia + 2-Oxobutanoate (R04770, EC 4.4.1.1). Catalysed by cystathionine gamma-lyase: Cth.
* L-Selenomethionine <=> Selenomethionyl-tRNA(Met). ATP + L-Selenomethionine + tRNA(Met) <=> AMP + Diphosphate + Selenomethionyl-tRNA(Met) (R04773, EC 6.1.1.10). Catalysed by methionyl-tRNA synthetase: MetRS-m (108157025), 108160306, 117189484.
* D-Urobilinogen <=> Bilirubin beta-diglucuronide. Bilirubin beta-diglucuronide + 2 H2O + 3 Reduced acceptor <=> D-Urobilinogen + 2 D-Glucuronate + 3 Acceptor (R04979, EC 3.2.1.31). Catalysed by beta-glucuronidase: 108160036, 108160037.
* GA1 <=> GA2. GA1 + H2O <=> GA2 + D-Galactose (R05112, EC 3.2.1.23). Catalysed by beta-galactosidase: 108155421, 108163517.
* GA2 <=> Lactosylceramide. GA2 + H2O <=> Lactosylceramide + N-Acetyl-D-galactosamine (R03492, EC 3.2.1.52). Catalysed by hexosaminidase: Hexo1, Hexo2, 108165174.
* trans-3-Chloroacrylic acid <=> trans-3-Chloroallyl aldehyde. trans-3-Chloroallyl aldehyde + H2O <=> trans-3-Chloroacrylic acid + 2 H+ (R05237, EC 1.2.1.3). Catalysed by aldehyde dehydrogenase (NAD+): 108156052, 108163578, 108163579.
* trans-3-Chloroallyl aldehyde <=> trans-3-Chloro-2-propene-1-ol. trans-3-Chloro-2-propene-1-ol + NAD+ <=> trans-3-Chloroallyl aldehyde + NADH + H+ (R05233, EC 1.1.1.1). Catalysed by alcohol dehydrogenase: 108153719, 108162731; S-(hydroxymethyl)glutathione dehydrogenase / alcohol dehydrogenase: Fdh.
* cis-3-Chloroacrylic acid <=> cis-3-Chloroallyl aldehyde. cis-3-Chloroallyl aldehyde + H2O <=> cis-3-Chloroacrylic acid + 2 H+ (R05238, EC 1.2.1.3). Catalysed by aldehyde dehydrogenase (NAD+): 108156052, 108163578, 108163579.
* cis-3-Chloroallyl aldehyde <=> cis-3-Chloro-2-propene-1-ol. cis-3-Chloro-2-propene-1-ol + NAD+ <=> cis-3-Chloroallyl aldehyde + NADH + H+ (R05234, EC 1.1.1.1). Catalysed by alcohol dehydrogenase: 108153719, 108162731; S-(hydroxymethyl)glutathione dehydrogenase / alcohol dehydrogenase: Fdh.
* Chloroacetic acid <=> Chloroacetaldehyde. Chloroacetaldehyde + NAD+ + H2O <=> Chloroacetic acid + NADH + H+ (R05286, EC 1.2.1.3). Catalysed by aldehyde dehydrogenase (NAD+): 108156052, 108163578, 108163579.
* Reduced riboflavin <=> Riboflavin. Reduced riboflavin + NADP+ <=> Riboflavin + NADPH + H+ (R05707, EC 1.5.1.30). Catalysed by biliverdin reductase / flavin reductase: 108156553.
* 1-Phosphatidyl-1D-myo-inositol 3,5-bisphosphate <=> 1-Phosphatidyl-1D-myo-inositol 3-phosphate. ATP + 1-Phosphatidyl-1D-myo-inositol 3-phosphate <=> ADP + 1-Phosphatidyl-1D-myo-inositol 3,5-bisphosphate (R05802, EC 2.7.1.150). Catalysed by 1-phosphatidylinositol-3-phosphate 5-kinase: fab1 (108159817), 117192276, 117192277.
* Forssman antigen <=> Globoside. H2O + Forssman antigen <=> N-Acetyl-D-galactosamine + Globoside (R05966, EC 3.2.1.49). Catalysed by alpha-N-acetylgalactosaminidase: 108158768, 108164177, 117189394.
* L-Allothreonine <=> Glycine. L-Allothreonine <=> Glycine + Acetaldehyde (R06171, EC 4.1.2.48). Catalysed by threonine aldolase: 108157641.
* 1-(1-Alkenyl)-sn-glycero-3-phosphoethanolamine <=> O-1-Alk-1-enyl-2-acyl-sn-glycero-3-phosphoethanolamine. O-1-Alk-1-enyl-2-acyl-sn-glycero-3-phosphoethanolamine + H2O <=> 1-(1-Alkenyl)-sn-glycero-3-phosphoethanolamine + Carboxylate (R07379, EC 3.1.1.4). Catalysed by secretory phospholipase A2: GXIVsPLA2, 108155273, 108159636, 108159637, GIIIspla2, 108164911, 117189549, 117189550; calcium-independent phospholipase A2: iPLA2-VIA.
* 9-cis-Retinol <=> 9-cis-Retinal. 9-cis-Retinol + NADP+ <=> 9-cis-Retinal + NADPH + H+ (R08383, EC 1.1.1.-). Catalysed by dehydrogenase/reductase SDR family member 4: Dhrs4; retinol dehydrogenase 12: 108158120, 117185844.
* N-Acetyl-D-galactosamine <=> N-Acetyl-alpha-D-galactosamine 1-phosphate. N-Acetyl-D-galactosamine + ATP <=> N-Acetyl-alpha-D-galactosamine 1-phosphate + ADP (R08967, EC 2.7.1.157). Catalysed by N-acetylgalactosamine kinase: Galk (108151574).
* FADH2 <=> FAD. FAD + NADPH + H+ <=> FADH2 + NADP+ (R09520, EC 1.5.1.30). Catalysed by biliverdin reductase / flavin reductase: 108156553.
* Phosphatidylinositol-3,4,5-trisphosphate <=> 1-Phosphatidyl-1D-myo-inositol 3,4-bisphosphate. Phosphatidylinositol-3,4,5-trisphosphate + H2O <=> 1-Phosphatidyl-1D-myo-inositol 3,4-bisphosphate + Orthophosphate (R09827, EC 3.1.3.36). Catalysed by inositol polyphosphate 5-phosphatase INPP5B/F: Ocrl; inositol polyphosphate 5-phosphatase INPP5E: INPP5E; synaptojanin: Synj, 117193285.
* Leukotriene C4 <=> Leukotriene D4. Leukotriene C4 + H2O <=> Leukotriene D4 + L-Glutamate (R09875, EC 3.4.19.14). Catalysed by gamma-glutamyltranspeptidase / glutathione hydrolase / leukotriene-C4 hydrolase: 108161858, 108164708, 108164938, 108164943.
* 2,3-Epoxymenaquinone <=> Menaquinol. 2,3-Epoxymenaquinone + Gla protein + H2O <=> Menaquinol + Gla protein precursor + CO2 + Oxygen (R09991, EC 4.1.1.90). Catalysed by vitamin K-dependent gamma-carboxylase: 108151764.
* 2,3-Epoxymenaquinone <=> Menaquinone. 2,3-Epoxymenaquinone + Dithiothreitol <=> Menaquinone + Oxidized dithiothreitol + H2O (R09992, EC 1.17.4.4). Catalysed by vitamin-K-epoxide reductase (warfarin-sensitive): Vkor, 117192983.
* Very-long-chain (3R)-3-hydroxyacyl-CoA <=> Very-long-chain 3-oxoacyl-CoA. Very-long-chain (3R)-3-hydroxyacyl-CoA + NADP+ <=> Very-long-chain 3-oxoacyl-CoA + NADPH + H+ (R10826, EC 1.1.1.330). Catalysed by 17beta-estradiol 17-dehydrogenase / very-long-chain 3-oxoacyl-CoA reductase: spidey.
* Very-long-chain (3R)-3-hydroxyacyl-CoA <=> Very-long-chain trans-2,3-dehydroacyl-CoA. Very-long-chain (3R)-3-hydroxyacyl-CoA <=> Very-long-chain trans-2,3-dehydroacyl-CoA + H2O (R10827, EC 4.2.1.134). Catalysed by very-long-chain (3R)-3-hydroxyacyl-CoA dehydratase: Hacd1 (108162726), Hacd2 (108163439).
* 1-Phosphatidyl-1D-myo-inositol 3,5-bisphosphate <=> 1-Phosphatidyl-1D-myo-inositol 5-phosphate. 1-Phosphatidyl-1D-myo-inositol 3,5-bisphosphate + H2O <=> 1-Phosphatidyl-1D-myo-inositol 5-phosphate + Orthophosphate (R10928, EC 3.1.3.95). Catalysed by myotubularin-related protein 1/2: mtm (108163469); myotubularin-related protein 3/4: 108163688; myotubularin-related protein 6/7/8: 108158533; myotubularin-related protein 14: 108159296, 117194952.
* 1-Phosphatidyl-1D-myo-inositol 5-phosphate <=> 1-Phosphatidyl-D-myo-inositol 4,5-bisphosphate. ATP + 1-Phosphatidyl-1D-myo-inositol 5-phosphate <=> ADP + 1-Phosphatidyl-D-myo-inositol 4,5-bisphosphate (R05803, EC 2.7.1.149). Catalysed by 1-phosphatidylinositol-5-phosphate 4-kinase: PIP4K (108164434).
* (S)-2-Aminobutanoate <=> 2-Oxobutanoate. (S)-2-Aminobutanoate + 2-Oxoglutarate <=> 2-Oxobutanoate + L-Glutamate (R10991, EC 2.6.1.42). Catalysed by branched-chain amino acid aminotransferase: Bcat.
* (S)-2-Aminobutanoate <=> 2-Oxobutanoate. L-Alanine + 2-Oxobutanoate <=> Pyruvate + (S)-2-Aminobutanoate (R10992, EC 2.6.1.44). Catalysed by alanine-glyoxylate transaminase / (R)-3-amino-2-methylpropionate-pyruvate transaminase: 108152459.
* (S)-2-Aminobutanoate <=> gamma-L-Glutamyl-L-2-aminobutyrate. ATP + L-Glutamate + (S)-2-Aminobutanoate <=> ADP + Orthophosphate + gamma-L-Glutamyl-L-2-aminobutyrate (R10993, EC 6.3.2.2). Catalysed by glutamate---cysteine ligase catalytic subunit: Gclc; glutamate---cysteine ligase regulatory subunit: Gclm.
* gamma-L-Glutamyl-L-2-aminobutyrate <=> Ophthalmate. ATP + gamma-L-Glutamyl-L-2-aminobutyrate + Glycine <=> ADP + Orthophosphate + Ophthalmate (R10994, EC 6.3.2.3). Catalysed by glutathione synthase: 108159514, 117186027.
* 1-Phosphatidyl-1D-myo-inositol 3,5-bisphosphate <=> 1-Phosphatidyl-1D-myo-inositol 3-phosphate. 1-Phosphatidyl-1D-myo-inositol 3,5-bisphosphate + H2O <=> 1-Phosphatidyl-1D-myo-inositol 3-phosphate + Orthophosphate (R12124, EC 3.1.3.-). Catalysed by phosphatidylinositol 3,5-bisphosphate 5-phosphatase: FIG4 (108162185).
* Polyprenol <=> Dolichol. Dolichol + NADP+ <=> Polyprenol + NADPH + H+ (R12299, EC 1.3.1.94). Catalysed by 3-oxo-5-alpha-steroid 4-dehydrogenase 3 / polyprenol reductase: 108161783.
* Dolichol <=> Dolichyl phosphate. CTP + Dolichol <=> CDP + Dolichyl phosphate (R01018, EC 2.7.1.108). Catalysed by dolichol kinase: 108158558.
* Dolichal <=> ditrans,polycis-Polyprenal. Dolichal + NADP+ <=> ditrans,polycis-Polyprenal + NADPH + H+ (R13444, EC 1.3.1.94). Catalysed by 3-oxo-5-alpha-steroid 4-dehydrogenase 3 / polyprenol reductase: 108161783.
* C22972 <=> C22966 + Hexadecanoic acid. C22972 + H2O <=> C22966 + Hexadecanoic acid (R12687, EC 3.-.-.-). Catalysed by GPI inositol-deacylase: 108152383.
* C22966 <=> C22967. C22966 + H2O <=> C22967 + Unsaturated fatty acid (R13395, EC 3.1.1.-). Catalysed by post-GPI attachment to proteins factor 3: 108158756.
* Acyl-[acyl-carrier protein] + Malonyl-[acyl-carrier protein] <=> 3-Oxoacyl-[acyl-carrier protein] + CO2 + Acyl-carrier protein (R02768, EC 2.3.1.179). Catalysed by 3-oxoacyl-[acyl-carrier-protein] synthase II: 108155480.

## Other genes on the map
* RFeSP (108163804): cytochrome b-c1 complex subunit Rieske, mitochondrial [K00411; EC 7.1.1.8]
* 117194306: LOW QUALITY PROTEIN: cytochrome b-like [K00412]
* Cyt-c1 (108151477): cytochrome c1, heme protein, mitochondrial [K00413]
* 108157645: cytochrome c1, heme protein, mitochondrial [K00413]
* UQCR-C2 (108151666): cytochrome b-c1 complex subunit 2, mitochondrial [K00415]
* 108155247: cytochrome b-c1 complex subunit 2, mitochondrial-like [K00415]
* UQCR-11 (108154975): cytochrome b-c1 complex subunit 6, mitochondrial [K00416]
* UQCR-14 (108164832): cytochrome b-c1 complex subunit 7 [K00417]
* UQCR-Q (108152162): cytochrome b-c1 complex subunit 8 [K00418]
* 108158923: cytochrome b-c1 complex subunit 9 [K00419]
* 117193631: cytochrome b-c1 complex subunit 9 [K00419]
* 108158399: uncharacterized protein LOC108158399 [K00420]
* UQCR-6.4L (108163019): cytochrome b-c1 complex subunit 10 [K00420]
* 117189516: uncharacterized protein LOC117189516 [K00420]
* 117189517: uncharacterized protein LOC117189517 [K00420]
* Fad2 (108152124): acyl-CoA Delta(11) desaturase [K00507; EC 1.14.19.1]
* 108153874: acyl-CoA Delta(11) desaturase-like [K00507; EC 1.14.19.1]
* 108155623: acyl-CoA Delta(11) desaturase [K00507; EC 1.14.19.1]
* 108155624: acyl-CoA Delta(11) desaturase [K00507; EC 1.14.19.1]
* 108155893: stearoyl-CoA desaturase 5 [K00507; EC 1.14.19.1]
* 108155894: acyl-CoA Delta(11) desaturase isoform X1 [K00507; EC 1.14.19.1]
* 108155895: acyl-CoA Delta(11) desaturase [K00507; EC 1.14.19.1]
* 108156098: acyl-CoA Delta(11) desaturase-like [K00507; EC 1.14.19.1]
* 108157592: stearoyl-CoA desaturase 5 [K00507; EC 1.14.19.1]
* 108157821: acyl-CoA Delta(11) desaturase-like [K00507; EC 1.14.19.1]
* 108159497: D-glucuronyl C5-epimerase B [K01793; EC 5.1.3.17]
* 117190075: D-glucuronyl C5-epimerase-like [K01793; EC 5.1.3.17]
* ATPsynB (108152641): ATP synthase subunit b, mitochondrial [K02127]
* ATPsynC (108154629): ATP synthase lipid-binding protein, mitochondrial [K02128]
* ATPsynE (108155044): ATP synthase subunit e, mitochondrial [K02129]
* 108159537: putative ATP synthase subunit f, mitochondrial [K02130]
* 117188073: putative ATP synthase subunit f, mitochondrial [K02130]
* ATPsynCF6 (108156173): ATP synthase-coupling factor 6, mitochondrial [K02131]
* blw (108160360): ATP synthase subunit alpha, mitochondrial [K02132]
* 117190684: ATP synthase subunit alpha, mitochondrial-like [K02132]
* ATPsynbetaL (108153649): ATP synthase subunit beta, mitochondrial [K02133; EC 7.1.2.2]
* ATPsynbeta (108164490): ATP synthase subunit beta, mitochondrial [K02133; EC 7.1.2.2]
* ATPsyndelta (108158878): ATP synthase subunit delta, mitochondrial [K02134]
* sun (117186231): protein stunted isoform X1 [K02135]
* ATPsyngamma (108155913): ATP synthase subunit gamma, mitochondrial [K02136]
* ATPsynO (108154815): ATP synthase subunit O, mitochondrial [K02137]
* ATPsynD (108157366): ATP synthase subunit d, mitochondrial [K02138]
* ATPsynG (108162891): ATP synthase subunit g, mitochondrial [K02140]
* ATPsynGL (108162950): ATP synthase subunit g, mitochondrial [K02140]
* VhaSFD (108163299): V-type proton ATPase subunit H isoform X1 [K02144]
* 108163259: V-type proton ATPase catalytic subunit A [K02145; EC 7.1.2.2]
* Vha68-2 (108163580): V-type proton ATPase catalytic subunit A [K02145; EC 7.1.2.2]
* 108164129: V-type proton ATPase catalytic subunit A [K02145; EC 7.1.2.2]
* VhaAC39-2 (108154319): probable V-type proton ATPase subunit d 2 [K02146]
* VhaAC39-1 (108164690): V-type proton ATPase subunit d 1 [K02146]
* Vha55 (108154863): V-type proton ATPase subunit B [K02147]
* Vha44 (108158764): V-type proton ATPase subunit C isoform X2 [K02148]
* 117185729: V-type proton ATPase subunit C-like [K02148]
* Vha36-3 (108153702): probable V-type proton ATPase subunit D 2 [K02149]
* 108159743: V-type proton ATPase subunit D 1 [K02149]
* Vha36-2 (108159798): V-type proton ATPase subunit D 1 [K02149]
* 117187909: V-type proton ATPase subunit D 1 [K02149]
* Vha26 (108155675): V-type proton ATPase subunit E [K02150]
* 108151269: uncharacterized protein LOC108151269 [K02151]
* Vha14-2 (108154497): V-type proton ATPase subunit F [K02151]
* Vha14-1 (108158941): V-type proton ATPase subunit F 1 [K02151]
* 117193359: V-type proton ATPase subunit F 1-like [K02151]
* Vha13 (108157465): V-type proton ATPase subunit G [K02152]
* VhaM9.7-c (108152234): V-type proton ATPase subunit e [K02153]
* VhaM9.7-a (108152919): V-type proton ATPase subunit e 2 [K02153]
* VhaM9.7-b (108153555): V-type proton ATPase subunit e 2 [K02153]
* VhaM9.7-d (108157858): V-type proton ATPase subunit e [K02153]
* Vha100-4 (108154383): LOW QUALITY PROTEIN: V-type proton ATPase 116 kDa subunit a [K02154]
* Vha100-1 (108154728): V-type proton ATPase 116 kDa subunit a isoform X2 [K02154]
* 108155576: V-type proton ATPase 116 kDa subunit a-like [K02154]
* Vha100-2 (108156561): V-type proton ATPase 116 kDa subunit a [K02154]
* 108160105: V-type proton ATPase 116 kDa subunit a [K02154]
* Vha100-5 (108162520): V-type proton ATPase 116 kDa subunit a [K02154]
* Vha100-3 (117187992): V-type proton ATPase 116 kDa subunit a [K02154]
* 117191400: V-type proton ATPase 116 kDa subunit a-like [K02154]
* 108154400: V-type proton ATPase 16 kDa proteolipid subunit-like [K02155]
* 108154436: V-type proton ATPase 16 kDa proteolipid subunit-like [K02155]
* 108159192: LOW QUALITY PROTEIN: V-type proton ATPase 16 kDa proteolipid subunit [K02155]
* 108159193: V-type proton ATPase 16 kDa proteolipid subunit [K02155]
* 108159653: V-type proton ATPase 16 kDa proteolipid subunit [K02155]
* 108162539: V-type proton ATPase 16 kDa proteolipid subunit-like [K02155]
* Vha16-1 (117187979): V-type proton ATPase 16 kDa proteolipid subunit [K02155]
* 117191019: V-type proton ATPase 16 kDa proteolipid subunit-like [K02155]
* 117191299: V-type proton ATPase 16 kDa proteolipid subunit-like [K02155]
* 117191300: V-type proton ATPase 16 kDa proteolipid subunit-like [K02155]
* 117191301: V-type proton ATPase 16 kDa proteolipid subunit-like [K02155]
* 117191303: V-type proton ATPase 16 kDa proteolipid subunit-like [K02155]
* 117194303: LOW QUALITY PROTEIN: cytochrome c oxidase subunit 1-like [K02256; EC 7.1.1.9]
* 117194309: LOW QUALITY PROTEIN: cytochrome c oxidase subunit 1-like [K02256; EC 7.1.1.9]
* Cox11 (108161834): cytochrome c oxidase assembly protein COX11, mitochondrial [K02258]
* Cox17 (108164145): cytochrome c oxidase copper chaperone [K02260]
* 117194305: LOW QUALITY PROTEIN: cytochrome c oxidase subunit 2-like [K02261]
* 117194311: LOW QUALITY PROTEIN: cytochrome c oxidase subunit 2-like [K02261]
* 108157506: cytochrome c oxidase subunit 4 isoform 1, mitochondrial [K02263]
* COX4 (108163413): cytochrome c oxidase subunit 4 isoform 1, mitochondrial [K02263]
* COX5A (108155118): cytochrome c oxidase subunit 5A, mitochondrial [K02264]
* COX5BL (108162687): cytochrome c oxidase subunit 5B, mitochondrial [K02265]
* COX5B (108162688): cytochrome c oxidase subunit 5B, mitochondrial [K02265]
* levy (108158719): cytochrome c oxidase subunit 6A, mitochondrial [K02266]
* 108163953: uncharacterized protein LOC108163953 [K02266]
* 108163954: uncharacterized protein LOC108163954 [K02266]
* 117189607: cytochrome c oxidase subunit 6A, mitochondrial-like [K02266]
* 117193087: cytochrome c oxidase subunit 6A, mitochondrial-like [K02266]
* COX6B (108162943): cytochrome c oxidase subunit 6B1 [K02267]
* COX6CL (108161574): uncharacterized protein LOC108161574 [K02268]
* cype (108162267): cytochrome c oxidase subunit 6C-1 [K02268]
* COX7AL (108154393): cytochrome c oxidase subunit 7A-related protein, mitochondrial [K02270]
* COX7A (108157398): cytochrome c oxidase subunit 7A, mitochondrial [K02270]
* COX7AL2 (108164171): cytochrome c oxidase subunit 7A1, mitochondrial [K02270]
* 117187116: cytochrome c oxidase subunit 7A-related protein, mitochondrial-like [K02270]
* COX7CL (108157985): uncharacterized protein LOC108157985 [K02272]
* 108158871: cytochrome c oxidase subunit 7C, mitochondrial [K02272]
* 117190752: cytochrome c oxidase subunit 7C, mitochondrial-like [K02272]
* COX8 (108153066): uncharacterized protein LOC108153066 [K02273]
* Oscillin (108161881): glucosamine-6-phosphate isomerase isoform X1 [K02564; EC 3.5.99.6]
* sfl (108151723): bifunctional heparan sulfate N-deacetylase/N-sulfotransferase [K02577; EC 3.5.1.-, 2.8.2.8]
* 108152792: acetyl-coenzyme A transporter 1 [K03372; EC 2.3.1.-]
* 108155982: V-type proton ATPase 21 kDa proteolipid subunit [K03661]
* 108155983: V-type proton ATPase 21 kDa proteolipid subunit [K03661]
* 108160477: V-type proton ATPase subunit S1 [K03662]
* 117193443: V-type proton ATPase subunit S1-like [K03662]
* 108155700: NADH dehydrogenase [ubiquinone] iron-sulfur protein 4, mitochondrial-like [K03937]
* ND-18 (108164864): NADH dehydrogenase [ubiquinone] iron-sulfur protein 4, mitochondrial [K03937]
* ND-15 (108162694): NADH dehydrogenase [ubiquinone] iron-sulfur protein 5 [K03938]
* ND-13A (108162226): NADH dehydrogenase [ubiquinone] iron-sulfur protein 6, mitochondrial [K03939]
* 108158974: NADH dehydrogenase [ubiquinone] 1 alpha subcomplex subunit 1 isoform X1 [K03945]
* 117189443: NADH dehydrogenase [ubiquinone] 1 alpha subcomplex subunit 1-like isoform X1 [K03945]
* ND-B8 (108163507): NADH dehydrogenase [ubiquinone] 1 alpha subcomplex subunit 2 [K03946]
* ND-MLRQ (108154165): cytochrome c oxidase subunit NDUFA4 [K03948]
* ND-13B (108153225): NADH dehydrogenase [ubiquinone] 1 alpha subcomplex subunit 5 [K03949]
* 108158633: NADH dehydrogenase [ubiquinone] 1 alpha subcomplex subunit 6 [K03950]
* 117189625: NADH dehydrogenase [ubiquinone] 1 alpha subcomplex subunit 6-like [K03950]
* ND-B14.5AL (108153771): NADH dehydrogenase [ubiquinone] 1 alpha subcomplex subunit 7 [K03951]
* ND-B14.5A (108155231): NADH dehydrogenase [ubiquinone] 1 alpha subcomplex subunit 7 [K03951]
* ND-19 (108160021): NADH dehydrogenase [ubiquinone] 1 alpha subcomplex subunit 8 [K03952]
* 117185757: NADH dehydrogenase [ubiquinone] 1 alpha subcomplex subunit 8-like [K03952]
* ND-39 (108153295): NADH dehydrogenase [ubiquinone] 1 alpha subcomplex subunit 9, mitochondrial [K03953]
* ND-42 (108156245): NADH dehydrogenase [ubiquinone] 1 alpha subcomplex subunit 10, mitochondrial [K03954]
* ND-ACP (108151893): acyl carrier protein, mitochondrial isoform X1 [K03955]
* 108160782: NADH dehydrogenase [ubiquinone] 1 alpha subcomplex subunit 11 [K03956]
* 117193710: NADH dehydrogenase [ubiquinone] 1 alpha subcomplex subunit 11-like [K03956]
* ND-MNLL (108155978): NADH dehydrogenase [ubiquinone] 1 beta subcomplex subunit 1 [K03957]
* 108157109: NADH dehydrogenase [ubiquinone] 1 beta subcomplex subunit 2, mitochondrial-like [K03958]
* 108160487: NADH dehydrogenase [ubiquinone] 1 beta subcomplex subunit 3 [K03959]
* 117189958: NADH dehydrogenase [ubiquinone] 1 beta subcomplex subunit 3-like [K03959]
* 117190644: NADH dehydrogenase [ubiquinone] 1 beta subcomplex subunit 3-like [K03959]
* 117192068: NADH dehydrogenase [ubiquinone] 1 beta subcomplex subunit 3-like [K03959]
* ND-B15 (108160699): uncharacterized protein LOC108160699 [K03960]
* 117189991: uncharacterized protein LOC117189991 [K03960]
* ND-SGDH (108152377): NADH dehydrogenase [ubiquinone] 1 beta subcomplex subunit 5, mitochondrial [K03961]
* ND-B17 (108164038): uncharacterized protein LOC108164038 [K03962]
* ND-B18 (108164740): NADH dehydrogenase [ubiquinone] 1 beta subcomplex subunit 7 [K03963]
* ND-ASHI (108162416): NADH dehydrogenase [ubiquinone] 1 beta subcomplex subunit 8, mitochondrial [K03964]
* ND-B22 (108164071): NADH dehydrogenase [ubiquinone] 1 beta subcomplex subunit 9 [K03965]
* ND-PDSW (108163387): NADH dehydrogenase [ubiquinone] 1 beta subcomplex subunit 10 [K03966]
* ND-B14.5B (108163949): NADH dehydrogenase [ubiquinone] 1 subunit C2 [K03968]
* GAA1 (108164554): glycosylphosphatidylinositol anchor attachment 1 protein [K05289]
* PIG-K (108164599): putative GPI-anchor transamidase [K05290]
* PIG-T (108153714): GPI transamidase component PIG-T [K05292]
* PIG-U (108162093): phosphatidylinositol glycan anchor biosynthesis class U protein [K05293]
* Cyt-c-p (108163300): cytochrome c-2 [K08738]
* Cyt-c-d (108163565): cytochrome c-1 [K08738]
* NP15.6 (108156626): NADH dehydrogenase [ubiquinone] 1 beta subcomplex subunit 11, mitochondrial [K11351]
* ND-B17.2 (108162287): probable NADH dehydrogenase [ubiquinone] 1 alpha subcomplex subunit 12 [K11352]
* ND-B16.6 (108156272): NADH dehydrogenase [ubiquinone] 1 alpha subcomplex subunit 13 [K11353]
* spo (108165315): cytochrome P450 307a1 [K14939]
* 117187272: cytochrome P450 307a1 [K14939]
* Pfrx (108156634): 6-phosphofructo-2-kinase/fructose-2, 6-bisphosphatase 1 isoform X1 [K19029; EC 2.7.1.105, 3.1.3.46]
* 108158753: tyrosine decarboxylase [K22329; EC 4.1.1.25]
* Tdc1 (108158754): aromatic-L-amino-acid decarboxylase [K22329; EC 4.1.1.25]
* 117189880: tyrosine decarboxylase-like [K22329; EC 4.1.1.25]
* 108156094: fumarylacetoacetate hydrolase domain-containing protein 2 [K29029; EC 5.3.2.2]

## Modules complete in this genome
* Serine biosynthesis, glycerate-3P => serine (M00020)
* GABA (gamma-Aminobutyrate) shunt (M00027)
* C10-C20 isoprenoid biosynthesis, non-plant eukaryotes (M00367)
* Methionine degradation (M00035)
* Ubiquinone biosynthesis, eukaryotes, 4-hydroxybenzoate + polyprenyl-PP => ubiquinone (M00128)
* Pyrimidine degradation, uracil => beta-alanine, thymine => 3-aminoisobutanoate (M00046)
* De novo purine biosynthesis, PRPP + glutamine => IMP (M00048)
* Adenine ribonucleotide biosynthesis, IMP => ADP,ATP (M00049)
* Guanine ribonucleotide biosynthesis, IMP => GDP,GTP (M00050)
* Pyrimidine ribonucleotide biosynthesis, UMP => UDP/UTP,CDP/CTP (M00052)
* Inositol phosphate metabolism, PI=> PIP2 => Ins(1,4,5)P3 => Ins(1,3,4,5)P4 (M00130)
* Inositol phosphate metabolism, Ins(1,3,4,5)P4 => Ins(1,3,4)P3 => myo-inositol (M00131)
* Polyamine biosynthesis, arginine => ornithine => putrescine (M00134)
* Deoxyribonucleotide biosynthesis, ADP/GDP/CDP/UDP => dATP/dGTP/dCTP/dUTP (M00053)
* Methionine salvage pathway (M00034)
* Leucine degradation, leucine => acetoacetate + acetyl-CoA (M00036)
* beta-Oxidation, acyl-CoA synthesis (M00086)
* GABA biosynthesis, eukaryotes, putrescine => GABA (M00135)
* C1-unit interconversion, eukaryotes (M00141)
* N-glycan precursor biosynthesis (M00055)
* Glycosaminoglycan biosynthesis, linkage tetrasaccharide (M00057)
* Glycosaminoglycan biosynthesis, chondroitin sulfate backbone (M00058)
* Glycosaminoglycan biosynthesis, heparan sulfate backbone (M00059)
* Cysteine biosynthesis, homocysteine + serine => cysteine (M00338)
* Tyrosine degradation, tyrosine => homogentisate (M00044)
* NADH dehydrogenase (ubiquinone) Fe-S protein/flavoprotein complex, mitochondria (M00143)
* Succinate dehydrogenase (ubiquinone) (M00148)
* Citrate cycle, first carbon oxidation, oxaloacetate => 2-oxoglutarate (M00010)
* Citrate cycle, second carbon oxidation, 2-oxoglutarate => oxaloacetate (M00011)
* Glycolysis, core module involving three-carbon compounds (M00002)
* Gluconeogenesis, oxaloacetate => fructose-6P (M00003)
* Pentose phosphate pathway (Pentose phosphate cycle) (M00004)
* PRPP biosynthesis, ribose-5P => PRPP (M00005)
* Pentose phosphate pathway, oxidative phase, glucose-6P => ribulose-5P (M00006)
* Glycolysis (Embden-Meyerhof pathway), glucose => pyruvate (M00001)
* Glutathione biosynthesis, glutamate => glutathione (M00118)
* Fatty acid elongation in endoplasmic reticulum (M00415)
* Pentose phosphate pathway, non-oxidative phase, fructose-6P => ribose-5P (M00007)
* Citrate cycle (TCA cycle, Krebs cycle) (M00009)
* Malonate semialdehyde pathway, propanoyl-CoA => acetyl-CoA (M00013)
* Glucuronate pathway (uronate pathway) (M00014)
* Proline biosynthesis, glutamate => proline (M00015)
* Coenzyme A biosynthesis, pantothenate => CoA (M00120)
* C5 isoprenoid biosynthesis, mevalonate pathway (M00095)
* Acylglycerol degradation (M00098)
* Sphingosine biosynthesis (M00099)
* Sphingosine degradation (M00100)
* Cytochrome bc1 complex respiratory unit (M00151)
* UDP-Glc biosynthesis, Glc => UDP-Glc (M00549)
* Glycine cleavage system (M00621)
* N-glycosylation by oligosaccharyltransferase (M00072)
* N-glycan precursor trimming (M00073)
* V-type ATPase, eukaryotes (M00160)
* Fatty acid biosynthesis, initiation (M00082)
* Fatty acid biosynthesis, elongation (M00083)
* Pyruvate oxidation, pyruvate => acetyl-CoA (M00307)
* Fatty acid elongation in mitochondria (M00085)
* beta-Oxidation (M00087)
* Triacylglycerol biosynthesis (M00089)
* Phosphatidylcholine (PC) biosynthesis, choline => PC (M00090)
* Phosphatidylethanolamine (PE) biosynthesis, ethanolamine => PE (M00092)
* Ceramide biosynthesis (M00094)
* beta-Oxidation, peroxisome, VLCFA (M00861)
* Heme biosynthesis, animals and fungi, glycine => heme (M00868)
* Tetrahydrobiopterin biosynthesis, GTP => BH4 (M00842)
* Glycogen degradation, glycogen => glucose-6P (M00855)
* Glycogen biosynthesis, glucose-1P => glycogen/starch (M00854)
* Lipoic acid biosynthesis, eukaryotes, octanoyl-ACP => dihydrolipoyl-H (M00882)
* Lipoic acid biosynthesis, animals and bacteria, octanoyl-ACP => dihydrolipoyl-H => dihydrolipoyl-E2 (M00883)
* Molybdenum cofactor biosynthesis, GTP => molybdenum cofactor (M00880)
* UDP-GlcNAc biosynthesis, eukaryotes, Fru-6P => UDP-GlcNAc (M00892)
* Pyrimidine deoxyribonucleotide biosynthesis, UDP => dTTP (M00938)
* Proline degradation, proline => glutamate (M00970)
* Proline metabolism (M00972)
* Guanine ribonucleotide degradation, GMP => Urate (M00959)
* Adenine ribonucleotide degradation, AMP => Urate (M00958)
* GDP-L-Fuc biosynthesis, GDP-Man => GDP-L-Fuc (M01016)
* GPI-anchor remodeling (M00983)
* Molting hormone biosynthesis, insects, 2,22,25-trideoxyecdysone => ecdysone => 20-hydroxyecdysone (M01013)
* UDP-GlcNAc biosynthesis, GlcNAc => UDP-GlcNAc (M01003)
* GDP-Man biosynthesis, Man => GDP-Man (M01015)
* GDP-Man biosynthesis, Fru-6P => GDP-Man (M01000)

## Related pathways
* Glycolysis / Gluconeogenesis; Citrate cycle (TCA cycle); Pentose phosphate pathway; Pentose and glucuronate interconversions; Fructose and mannose metabolism; Galactose metabolism; Ascorbate and aldarate metabolism; Fatty acid biosynthesis; Fatty acid elongation; Fatty acid degradation; Steroid biosynthesis; Ubiquinone and other terpenoid-quinone biosynthesis; Oxidative phosphorylation; Arginine biosynthesis; Purine metabolism; Caffeine metabolism; Pyrimidine metabolism; Alanine, aspartate and glutamate metabolism; Glycine, serine and threonine metabolism; Cysteine and methionine metabolism; Valine, leucine and isoleucine degradation; Valine, leucine and isoleucine biosynthesis; Lysine degradation; Arginine and proline metabolism; Histidine metabolism; Tyrosine metabolism; Phenylalanine metabolism; Tryptophan metabolism; Phenylalanine, tyrosine and tryptophan biosynthesis; beta-Alanine metabolism; Taurine and hypotaurine metabolism; Phosphonate and phosphinate metabolism; Selenocompound metabolism; D-Amino acid metabolism; Glutathione metabolism; Starch and sucrose metabolism; N-Glycan biosynthesis; Other glycan degradation; Mucin type O-glycan biosynthesis; Various types of N-glycan biosynthesis; Other types of O-glycan biosynthesis; Mannose type O-glycan biosynthesis; Amino sugar and nucleotide sugar metabolism; Glycosaminoglycan degradation; Glycosaminoglycan biosynthesis - chondroitin sulfate / dermatan sulfate; Glycosaminoglycan biosynthesis - heparan sulfate / heparin; Glycerolipid metabolism; Inositol phosphate metabolism; Glycosylphosphatidylinositol (GPI)-anchor biosynthesis; Glycerophospholipid metabolism; Ether lipid metabolism; Arachidonic acid metabolism; alpha-Linolenic acid metabolism; Sphingolipid metabolism; Glycosphingolipid biosynthesis - lacto and neolacto series; Glycosphingolipid biosynthesis - globo and isoglobo series; Glycosphingolipid biosynthesis - ganglio series; Pyruvate metabolism; Glyoxylate and dicarboxylate metabolism; Propanoate metabolism; Butanoate metabolism; One carbon pool by folate; Thiamine metabolism; Riboflavin metabolism; Vitamin B6 metabolism; Nicotinate and nicotinamide metabolism; Pantothenate and CoA biosynthesis; Biotin metabolism; Lipoic acid metabolism; Folate biosynthesis; Retinol metabolism; Porphyrin metabolism; Terpenoid backbone biosynthesis; Nitrogen metabolism; Sulfur metabolism; Metabolism of xenobiotics by cytochrome P450; Insect hormone biosynthesis; Drug metabolism - cytochrome P450; Drug metabolism - other enzymes; Biosynthesis of unsaturated fatty acids
